Results_151012_ethanol_0.25_iMM904_NADcorrected_1127_FTHFLm (tlawrence3/Tasmanian-Devil): Pentose phosphate pathway
Organism: Saccharomyces cerevisiae S288C
9 reactions and 13 genes.
The model file names no subsystems; reactions are grouped by the subsystem or pathway that their identifiers have in BiGG, VMH, KEGG or MetaCyc, so a group may be only a fragment of its pathway.

1. R_G6PDH2
   D Glucose 6 phosphate + NADP+ -> 6 phospho D glucono 1 5 lactone + H + Nicotinamide adenine dinucleotide phosphate reduced  (cytosol)
   Genes: ZWF1 [YNL241C]

2. 6-phosphogluconolactonase, EC 3.1.1.31
   6 phospho D glucono 1 5 lactone + H2O -> 6 Phospho D gluconate + H  (cytosol)
   Genes: SOL1 [YNR034W] or SOL3 [YHR163W] or SOL4 [YGR248W] or SOL2 [YCR073W-A]

3. Phosphogluconate dehydrogenase, EC 1.1.1.351, 1.1.1.44
   6 Phospho D gluconate + NADP+ -> CO2 + Nicotinamide adenine dinucleotide phosphate reduced + D Ribulose 5 phosphate  (cytosol)
   Genes: GND2 [YGR256W] or GND1 [YHR183W]

4. Ribulose 5-phosphate 3-epimerase, EC 5.1.3.1
   D Ribulose 5 phosphate <-> D Xylulose 5 phosphate  (cytosol)
   Genes: RPE1 [YJL121C]

5. Transketolase, EC 2.2.1.1
   alpha D Ribose 5 phosphate + D Xylulose 5 phosphate <-> Glyceraldehyde 3 phosphate + Sedoheptulose 7 phosphate  (cytosol)
   Genes: TKL2 [YBR117C] or TKL1 [YPR074C]

6. Transaldolase, EC 2.2.1.2
   Glyceraldehyde 3 phosphate + Sedoheptulose 7 phosphate <-> D Erythrose 4 phosphate + D Fructose 6 phosphate  (cytosol)
   Genes: TAL1 [YLR354C] or NQM1 [YGR043C]

7. Transketolase, EC 2.2.1.1
   D Erythrose 4 phosphate + D Xylulose 5 phosphate <-> D Fructose 6 phosphate + Glyceraldehyde 3 phosphate  (cytosol)
   Genes: TKL1 [YPR074C] or TKL2 [YBR117C]

8. Ribose-5-phosphate isomerase, EC 5.3.1.6
   alpha D Ribose 5 phosphate <-> D Ribulose 5 phosphate  (cytosol)
   Genes: RKI1 [YOR095C]

9. Glucose 6 phosphate dehydrogenase  endoplasmic reticulum, EC 1.1.1.363, 1.1.1.49
   D Glucose 6 phosphate + NADP+ -> 6 phospho D glucono 1 5 lactone + H + Nicotinamide adenine dinucleotide phosphate reduced  (endoplasmic reticulum)

Genes: ZWF1, GND2, GND1, SOL1, SOL3, SOL4, SOL2, RPE1, RKI1, TAL1, NQM1, TKL2, TKL1